# Porphyrin metabolism - Helicobacter pylori F30
KEGG pathway hpf00860
Organism: Helicobacter pylori F30 (Prokaryotes > Bacteria > Campylobacterota > Helicobacter)
Derived from the reference map by orthology, which does not show that the pathway is active here.
Class: Metabolism > Metabolism of cofactors and vitamins

Heme biosynthesis, plants and bacteria, glutamate => heme (module M00121, complete in this genome):
(1) L-Glutamate => L-Glutamyl-tRNA(Glu). tRNA(Glu) + L-Glutamate + ATP <=> L-Glutamyl-tRNA(Glu) + Diphosphate + AMP (R05578, EC 6.1.1.17). Catalysed by glutamyl-tRNA synthetase: gltX (HPF30_0845).
(2) L-Glutamyl-tRNA(Glu) => (S)-4-Amino-5-oxopentanoate. L-Glutamyl-tRNA(Glu) + NADPH + H+ <=> (S)-4-Amino-5-oxopentanoate + tRNA(Glu) + NADP+ (R04109, EC 1.2.1.70). Catalysed by glutamyl-tRNA reductase: hemA (HPF30_1056).
(3) (S)-4-Amino-5-oxopentanoate => 5-Aminolevulinate. 5-Aminolevulinate <=> (S)-4-Amino-5-oxopentanoate (R02272, EC 5.4.3.8). Catalysed by glutamate-1-semialdehyde 2,1-aminomutase: hemL (HPF30_0988).
(4) 5-Aminolevulinate => Porphobilinogen. 2 5-Aminolevulinate <=> Porphobilinogen + 2 H2O (R00036, EC 4.2.1.24). Catalysed by porphobilinogen synthase: hemB (HPF30_1133).
(5) Porphobilinogen => Hydroxymethylbilane. 4 Porphobilinogen + H2O <=> Hydroxymethylbilane + 4 Ammonia (R00084, EC 2.5.1.61). Catalysed by hydroxymethylbilane synthase: hemC (HPF30_1058).
(6) Hydroxymethylbilane => Uroporphyrinogen III. Hydroxymethylbilane <=> Uroporphyrinogen III + H2O (R03165, EC 4.2.1.75). Catalysed by uroporphyrinogen-III synthase: hemD (HPF30_0172).
(7) Uroporphyrinogen III => Coproporphyrinogen III. Uroporphyrinogen III <=> Coproporphyrinogen III + 4 CO2 (R03197, EC 4.1.1.37). Catalysed by uroporphyrinogen decarboxylase: hemE (HPF30_0722).
(8) Coproporphyrinogen III => Protoporphyrinogen IX. Coproporphyrinogen III + 2 S-Adenosyl-L-methionine <=> Protoporphyrinogen IX + 2 CO2 + 2 L-Methionine + 2 5'-Deoxyadenosine (R06895, EC 1.3.98.3). Catalysed by oxygen-independent coproporphyrinogen III oxidase: hemN_1 (HPF30_0663).
(9) Protoporphyrinogen IX => Protoporphyrin. Reaction R03222 or R09489 or R12605. No gene is listed for this step.
(10) Protoporphyrin => Heme. Protoporphyrin + Fe2+ <=> Heme + 2 H+ (R00310, EC 4.98.1.1). Catalysed by protoporphyrin/coproporphyrin ferrochelatase: hemH (HPF30_0309).

Further reactions:
- Coproporphyrin III => Fe-coproporphyrin III. Fe-coproporphyrin III + 2 H+ <=> Coproporphyrin III + Fe2+ (R11329, EC 4.99.1.9). Catalysed by protoporphyrin/coproporphyrin ferrochelatase: hemH.
- Uroporphyrinogen I => Coproporphyrinogen I. Uroporphyrinogen I <=> Coproporphyrinogen I + 4 CO2 (R04972, EC 4.1.1.37). Catalysed by uroporphyrinogen decarboxylase: hemE.
- Heme => Biliverdin-IX-delta + Fe2+. Heme + 3 Reduced acceptor + 3 Oxygen <=> Biliverdin-IX-delta + CO + Fe2+ + 3 Acceptor + 3 H2O (R11816, EC 1.14.99.58). Catalysed by heme oxygenase (biliverdin-IX-beta and delta-forming): HPF30_0978.
- Heme => Biliverdin-IX-beta + Fe2+. Heme + 3 Reduced acceptor + 3 Oxygen <=> Biliverdin-IX-beta + CO + Fe2+ + 3 Acceptor + 3 H2O (R11817, EC 1.14.99.58). Catalysed by heme oxygenase (biliverdin-IX-beta and delta-forming): HPF30_0978.

Modules complete in this genome:
- Heme biosynthesis, plants and bacteria, glutamate => heme (M00121)
